One subsystem of Generated by homology with MetaCyc database (JunGeng/Microbiota-D3), a genome-scale metabolic model of Segatella copri DSM 18205: 5 reactions and 5 genes.

1. inosine monophosphate cyclohydrolase;IMP cyclohydrolase, EC 3.5.4.10
   IMP + H2O <=> 5-formamido-1-(5-phospho-D-ribosyl)-imidazole-4-carboxamide  (system)
   Genes: LK433_RS13640 [WP_006847876.1] or LK433_RS00245 [WP_006848783.1]
   Rhea 18448; KEGG R01127

2. phosphoribosylaminoimidazolecarboxamide formyltransferase;AICAR transformylase;aminoimidazole carboxamide ribonucleotide formyltransferase, EC 2.1.2.3
   5-amino-1-(5-phospho-D-ribosyl)imidazole-4-carboxamide + FORMYL-THF-GLU-N <=> 5-formamido-1-(5-phospho-D-ribosyl)-imidazole-4-carboxamide + H4PteGlun  (system)
   Genes: LK433_RS13640 [WP_006847876.1] or LK433_RS00245 [WP_006848783.1]
   Rhea 22195; KEGG R04560

3. phosphoribosylaminoimidazole carboxylase, EC 4.1.1.21
   5-amino-1-(5-phospho-D-ribosyl)imidazole-4-carboxylate + 2 H+ <=> 5-amino-1-(5-phospho-beta-D-ribosyl)imidazole + CO2  (system)
   Genes: purE [WP_006848250.1]
   Rhea 10794; KEGG R04209

4. phosphoribosylaminoimidazole-succinocarboxamide synthase;phosphoribosylamidoimidazole-succinocarboxamide synthetase, EC 6.3.2.6
   ATP + L-aspartate + 5-amino-1-(5-phospho-D-ribosyl)imidazole-4-carboxylate => ADP + 5'-phosphoribosyl-4-(N-succinocarboxamide)-5-aminoimidazole + H+ + phosphate  (system)
   Genes: LK433_RS06425 [WP_006847238.1]
   Rhea 22628; KEGG R04591

5. adenylosuccinate lyase;SAICAR lyase;5'-phosphoribosyl-4-(N-succinocarboxamide)-5-aminoimidazole lyase, EC 4.3.2.2
   5'-phosphoribosyl-4-(N-succinocarboxamide)-5-aminoimidazole <=> 5-amino-1-(5-phospho-D-ribosyl)imidazole-4-carboxamide + fumarate  (system)
   Genes: purB [WP_006848336.1]
   Rhea 23923; KEGG R04559

Subsystem: inosine-5'-phosphate biosynthesis II